Pathway: Biosynthesis of cofactors - Mesorhizobium erdmanii (part 1 of 2)
KEGG pathway merd01240
Organism: Mesorhizobium erdmanii (Prokaryotes > Bacteria > Alphaproteobacteria > Mesorhizobium)
Genes are placed on KEGG's reference pathway by orthology. The organism may not use every step.
Class: Pathway map

Cobalamin biosynthesis, aerobic, uroporphyrinogen III => precorrin 2 => cobyrinate a,c-diamide (module M00925, complete in this genome):
1. Uroporphyrinogen III => Precorrin 2. 2 S-Adenosyl-L-methionine + Uroporphyrinogen III <=> 2 S-Adenosyl-L-homocysteine + Precorrin 2 (R03194, EC 2.1.1.107). Catalysed by uroporphyrin-III C-methyltransferase / precorrin-2 dehydrogenase / sirohydrochlorin ferrochelatase: cobA (EB233_09290); uroporphyrin-III C-methyltransferase: cobA (EB233_16745).
2. Precorrin 2 => Precorrin 3A. S-Adenosyl-L-methionine + Precorrin 2 <=> S-Adenosyl-L-homocysteine + Precorrin 3A + H+ (R03948, EC 2.1.1.130). Catalysed by precorrin-2/cobalt-factor-2 C20-methyltransferase: EB233_16775.
3. Precorrin 3A => Precorrin 3B. Precorrin 3A + Oxygen + NADH + H+ <=> Precorrin 3B + NAD+ + H2O (R05217, EC 1.14.13.83). Catalysed by precorrin-3B synthase: cobG (EB233_16785).
4. Precorrin 3B => Precorrin 4. S-Adenosyl-L-methionine + Precorrin 3B <=> S-Adenosyl-L-homocysteine + Precorrin 4 (R05180, EC 2.1.1.131). Catalysed by precorrin-3B C17-methyltransferase / cobalt-factor III methyltransferase: EB233_16770.
5. Precorrin 4 => Precorrin 5. S-Adenosyl-L-methionine + Precorrin 4 <=> S-Adenosyl-L-homocysteine + Precorrin 5 (R05181, EC 2.1.1.133). Catalysed by precorrin-4/cobalt-precorrin-4 C11-methyltransferase: cobM (EB233_16750).
6. Precorrin 5 => Precorrin 6X. Precorrin 6X + Acetate + S-Adenosyl-L-homocysteine <=> Precorrin 5 + S-Adenosyl-L-methionine + H2O (R05219, EC 2.1.1.152). Catalysed by precorrin-6A synthase: EB233_16440.
7. Precorrin 6X => Precorrin 6Y. Precorrin 6Y + NADP+ <=> Precorrin 6X + NADPH + H+ (R05150, EC 1.3.1.54). Catalysed by precorrin-6A/cobalt-precorrin-6A reductase: EB233_16765.
8. Precorrin 6Y => Precorrin 8X. 2 S-Adenosyl-L-methionine + Precorrin 6Y <=> 2 S-Adenosyl-L-homocysteine + Precorrin 8X + CO2 (R05149, EC 2.1.1.132). Catalysed by precorrin-6B C5,15-methyltransferase / cobalt-precorrin-6B C5,C15-methyltransferase: EB233_16760.
9. Precorrin 8X <=> Hydrogenobyrinate (R05177, EC 5.4.99.61). Catalysed by precorrin-8X/cobalt-precorrin-8 methylmutase: EB233_16780.
10. Hydrogenobyrinate => Hydrogenobyrinate a,c diamide. Hydrogenobyrinate + 2 L-Glutamine + 2 ATP + 2 H2O <=> Hydrogenobyrinate a,c diamide + 2 Orthophosphate + 2 L-Glutamate + 2 ADP (R05224, EC 6.3.5.9). Catalysed by cobyrinic acid a,c-diamide synthase: EB233_16740.
11. Hydrogenobyrinate a,c diamide => Cob(II)yrinate a,c diamide. Hydrogenobyrinate a,c diamide + Cobalt ion + ATP + H2O <=> Cob(II)yrinate a,c diamide + Orthophosphate + ADP + H+ (R05227, EC 6.6.1.2). Catalysed by cobaltochelatase CobN: cobN (EB233_16790); cobaltochelatase CobS: cobS (EB233_07815); cobaltochelatase CobT: cobT (EB233_07820).

Pyrimidine ribonucleotide biosynthesis, UMP => UDP/UTP,CDP/CTP (module M00052, complete in this genome):
1. UMP <=> UDP. ATP + UMP <=> ADP + UDP (R00158, EC 2.7.4.22). Catalysed by uridylate kinase: EB233_19340.
2. UDP <=> UTP. ATP + UDP <=> ADP + UTP (R00156, EC 2.7.4.6). Catalysed by nucleoside-diphosphate kinase: EB233_23525.
3. UTP => CTP. ATP + UTP + Ammonia <=> ADP + Orthophosphate + CTP (R00571, EC 6.3.4.2). Catalysed by CTP synthase: EB233_19500. Alternatively: ATP + UTP + L-Glutamine + H2O <=> ADP + Orthophosphate + CTP + L-Glutamate (R00573, EC 6.3.4.2). Catalysed by CTP synthase: EB233_19500.
4. CTP <=> CDP. ATP + CDP <=> ADP + CTP (R00570, EC 2.7.4.6). Catalysed by nucleoside-diphosphate kinase: EB233_23525.

NAD biosynthesis, aspartate => quinolinate => NAD (module M00115, complete in this genome):
1. L-Aspartate => Iminoaspartate. L-Aspartate + Oxygen <=> Iminoaspartate + Hydrogen peroxide (R00481, EC 1.4.3.16). Catalysed by L-aspartate oxidase: EB233_31150.
2. Iminoaspartate => Quinolinate. Quinolinate + 2 H2O + Orthophosphate <=> Iminoaspartate + Glycerone phosphate (R04292, EC 2.5.1.72). Catalysed by quinolinate synthase: nadA (EB233_31145).
3. Quinolinate => Nicotinate D-ribonucleotide. Nicotinate D-ribonucleotide + Diphosphate + CO2 <=> Quinolinate + 5-Phospho-alpha-D-ribose 1-diphosphate (R03348, EC 2.4.2.19). Catalysed by nicotinate-nucleotide pyrophosphorylase (carboxylating): EB233_31155.
4. Nicotinate D-ribonucleotide => Deamino-NAD+. ATP + Nicotinate D-ribonucleotide <=> Diphosphate + Deamino-NAD+ (R03005, EC 2.7.7.18). Catalysed by nicotinate-nucleotide adenylyltransferase: EB233_06145.
5. Deamino-NAD+ => NAD+. ATP + Deamino-NAD+ + Ammonia <=> AMP + Diphosphate + NAD+ (R00189, EC 6.3.1.5). Catalysed by NAD+ synthase: EB233_18680.

Pantothenate biosynthesis, valine/L-aspartate => pantothenate (module M00119, complete in this genome):
1. L-Valine <=> 3-Methyl-2-oxobutanoic acid. L-Valine + 2-Oxoglutarate <=> 3-Methyl-2-oxobutanoic acid + L-Glutamate (R01214, EC 2.6.1.42). Catalysed by branched-chain amino acid aminotransferase: EB233_11765, EB233_24510.
2. 3-Methyl-2-oxobutanoic acid => 2-Dehydropantoate. 5,10-Methylenetetrahydrofolate + 3-Methyl-2-oxobutanoic acid + H2O <=> Tetrahydrofolate + 2-Dehydropantoate (R01226, EC 2.1.2.11). Catalysed by 3-methyl-2-oxobutanoate hydroxymethyltransferase: EB233_15355, panB (EB233_20840), panB (EB233_31135).
3. 2-Dehydropantoate => (R)-Pantoate. (R)-Pantoate + NADP+ <=> 2-Dehydropantoate + NADPH + H+ (R02472, EC 1.1.1.169). Catalysed by 2-dehydropantoate 2-reductase: EB233_03205, EB233_03475, EB233_12485.
4. New starting compound: L-Aspartate => beta-Alanine. L-Aspartate <=> beta-Alanine + CO2 (R00489, EC 4.1.1.11). Catalysed by aspartate 1-decarboxylase: EB233_30110, EB233_31190.
5. (R)-Pantoate + beta-Alanine => Pantothenate. ATP + (R)-Pantoate + beta-Alanine <=> AMP + Diphosphate + Pantothenate (R02473, EC 6.3.2.1). Catalysed by pantoate--beta-alanine ligase: EB233_20845.

Coenzyme A biosynthesis, pantothenate => CoA (module M00120, complete in this genome):
1. Pantothenate => D-4'-Phosphopantothenate. ATP + Pantothenate <=> ADP + D-4'-Phosphopantothenate (R03018, EC 2.7.1.33). Catalysed by type I pantothenate kinase: EB233_02235.
2. D-4'-Phosphopantothenate => (R)-4'-Phosphopantothenoyl-L-cysteine. CTP + D-4'-Phosphopantothenate + L-Cysteine <=> CMP + Diphosphate + (R)-4'-Phosphopantothenoyl-L-cysteine (R04231, EC 6.3.2.5). Catalysed by phosphopantothenoylcysteine decarboxylase / phosphopantothenate---cysteine ligase: coaBC (EB233_09590).
3. (R)-4'-Phosphopantothenoyl-L-cysteine => Pantetheine 4'-phosphate. (R)-4'-Phosphopantothenoyl-L-cysteine <=> Pantetheine 4'-phosphate + CO2 (R03269, EC 4.1.1.36). Catalysed by phosphopantothenoylcysteine decarboxylase / phosphopantothenate---cysteine ligase: coaBC.
4. Pantetheine 4'-phosphate => Dephospho-CoA. ATP + Pantetheine 4'-phosphate <=> Diphosphate + Dephospho-CoA (R03035, EC 2.7.7.3). Catalysed by pantetheine-phosphate adenylyltransferase: coaD (EB233_19025).
5. Dephospho-CoA => CoA. ATP + Dephospho-CoA <=> ADP + CoA (R00130, EC 2.7.1.24). Catalysed by dephospho-CoA kinase: EB233_04355.

Biotin biosynthesis, pimeloyl-ACP/CoA => biotin (module M00123, complete in this genome):
1. Pimeloyl-[acyl-carrier protein] => 8-Amino-7-oxononanoate. Pimeloyl-[acyl-carrier protein] + L-Alanine <=> 8-Amino-7-oxononanoate + Acyl-carrier protein + CO2 (R10124, EC 2.3.1.47). Catalysed by 8-amino-7-oxononanoate synthase: EB233_31170.
2. New starting compound: Pimeloyl-CoA => 8-Amino-7-oxononanoate. Pimeloyl-CoA + L-Alanine <=> 8-Amino-7-oxononanoate + CoA + CO2 (R03210, EC 2.3.1.47). Catalysed by 8-amino-7-oxononanoate synthase: EB233_31170.
3. 8-Amino-7-oxononanoate => 7,8-Diaminononanoate. S-Adenosyl-L-methionine + 8-Amino-7-oxononanoate <=> S-Adenosyl-4-methylthio-2-oxobutanoate + 7,8-Diaminononanoate (R03231, EC 2.6.1.62). Catalysed by adenosylmethionine---8-amino-7-oxononanoate aminotransferase: EB233_31180.
4. 7,8-Diaminononanoate => Dethiobiotin. ATP + 7,8-Diaminononanoate + CO2 <=> ADP + Orthophosphate + Dethiobiotin (R03182, EC 6.3.3.3). Catalysed by dethiobiotin synthetase: bioD (EB233_31175).
5. Dethiobiotin => Biotin. Dethiobiotin + Sulfur donor + 2 S-Adenosyl-L-methionine + 2 e- + 2 H+ <=> Biotin + 2 L-Methionine + 2 5'-Deoxyadenosine (R01078, EC 2.8.1.6). Catalysed by biotin synthase: bioB (EB233_31165).

Molybdenum cofactor biosynthesis, GTP => molybdenum cofactor (module M00880, complete in this genome):
1. GTP => (8S)-3',8-Cyclo-7,8-dihydroguanosine 5'-triphosphate. GTP + S-Adenosyl-L-methionine + Reduced acceptor <=> (8S)-3',8-Cyclo-7,8-dihydroguanosine 5'-triphosphate + 5'-Deoxyadenosine + L-Methionine + Acceptor (R09394, EC 4.1.99.22). Catalysed by GTP 3',8-cyclase: moaA (EB233_19735).
2. (8S)-3',8-Cyclo-7,8-dihydroguanosine 5'-triphosphate => Precursor Z. (8S)-3',8-Cyclo-7,8-dihydroguanosine 5'-triphosphate + H2O <=> Precursor Z + Diphosphate (R11372, EC 4.6.1.17). Catalysed by cyclic pyranopterin monophosphate synthase: moaC (EB233_19465).
3. Precursor Z => Molybdopterin. Precursor Z + 2 Thiocarboxy-[sulfur-carrier protein] <=> Molybdopterin + 2 Sulfur-carrier protein (R09395, EC 2.8.1.12). Catalysed by molybdopterin synthase catalytic subunit: EB233_23535.
4. Molybdopterin => Adenylated molybdopterin. ATP + Molybdopterin <=> Diphosphate + Adenylated molybdopterin (R09726, EC 2.7.7.75). Catalysed by molybdopterin adenylyltransferase: moaB (EB233_25360).
5. Adenylated molybdopterin => Molybdoenzyme molybdenum cofactor. Adenylated molybdopterin + Molybdate <=> Molybdoenzyme molybdenum cofactor + AMP + H2O (R09735, EC 2.10.1.1). Catalysed by molybdopterin molybdotransferase: EB233_19460.

Adenine ribonucleotide biosynthesis, IMP => ADP,ATP (module M00049, complete in this genome):
1. IMP => N6-(1,2-Dicarboxyethyl)-AMP. GTP + IMP + L-Aspartate <=> GDP + Orthophosphate + N6-(1,2-Dicarboxyethyl)-AMP (R01135, EC 6.3.4.4). Catalysed by adenylosuccinate synthase: EB233_06635.
2. N6-(1,2-Dicarboxyethyl)-AMP => AMP. N6-(1,2-Dicarboxyethyl)-AMP <=> Fumarate + AMP (R01083, EC 4.3.2.2). Catalysed by adenylosuccinate lyase: EB233_21335.
3. AMP => ADP. ATP + AMP <=> 2 ADP (R00127, EC 2.7.4.3). Catalysed by adenylate kinase: EB233_20365.
4. ADP => ATP. ATP + NDP <=> ADP + Nucleoside triphosphate (R00331, EC 2.7.4.6). Catalysed by nucleoside-diphosphate kinase: EB233_23525.

C1-unit interconversion, prokaryotes (module M00140, complete in this genome):
1. Tetrahydrofolate => 5,10-Methylenetetrahydrofolate. 5,10-Methylenetetrahydrofolate + Glycine + H2O <=> Tetrahydrofolate + L-Serine (R00945, EC 2.1.2.1). Catalysed by glycine hydroxymethyltransferase: EB233_22055, EB233_29980.
2. 5,10-Methylenetetrahydrofolate <=> 5,10-Methenyltetrahydrofolate. 5,10-Methylenetetrahydrofolate + NADP+ <=> 5,10-Methenyltetrahydrofolate + NADPH (R01220, EC 1.5.1.5). Catalysed by methylenetetrahydrofolate dehydrogenase (NADP+) / methenyltetrahydrofolate cyclohydrolase: EB233_27905, folD (EB233_28700).
3. 5,10-Methenyltetrahydrofolate <=> 10-Formyltetrahydrofolate. 5,10-Methenyltetrahydrofolate + H2O <=> 10-Formyltetrahydrofolate + H+ (R01655, EC 3.5.4.9). Catalysed by methylenetetrahydrofolate dehydrogenase (NADP+) / methenyltetrahydrofolate cyclohydrolase: EB233_27905, folD.
4. 10-Formyltetrahydrofolate => Tetrahydrofolate. Tetrahydrofolate + Formate + ATP <=> ADP + Orthophosphate + 10-Formyltetrahydrofolate (R00943, EC 6.3.4.3). Catalysed by formate--tetrahydrofolate ligase: EB233_11370.

Lipoic acid biosynthesis, plants and bacteria, octanoyl-ACP => dihydrolipoyl-E2/H (module M00881, complete in this genome):
1. Octanoyl-[acp] => [Lipoyl-carrier protein E2]-N6-octanoyl-L-lysine. Octanoyl-[acp] + Lipoyl-carrier protein E2 <=> [Lipoyl-carrier protein E2]-N6-octanoyl-L-lysine + Acyl-carrier protein (R12427, EC 2.3.1.181). Catalysed by lipoyl(octanoyl) transferase: lipB (EB233_16930).
2. [Lipoyl-carrier protein E2]-N6-octanoyl-L-lysine => Enzyme N6-(dihydrolipoyl)lysine. [Lipoyl-carrier protein E2]-N6-octanoyl-L-lysine + [Fe-S] cluster scaffold protein carrying a [4Fe-4S]2+ cluster + 2 S-Adenosyl-L-methionine + 2 Reduced [2Fe-2S] ferredoxin + 8 H+ <=> Enzyme N6-(dihydrolipoyl)lysine + [Fe-S] cluster scaffold protein + 2 Hydrogen sulfide + 4 Fe2+ + 2 L-Methionine + 2 5'-Deoxyadenosine + 2 Oxidized [2Fe-2S] ferredoxin (R12423, EC 2.8.1.8). Catalysed by lipoyl synthase: lipA (EB233_20085).
3. From the substrate of step 1: Octanoyl-[acp] => [Glycine cleavage system H]-N6-octanoyl-L-lysine. Octanoyl-[acp] + Glycine cleavage system H <=> [Glycine cleavage system H]-N6-octanoyl-L-lysine + Acyl-carrier protein (R12428, EC 2.3.1.181). Catalysed by lipoyl(octanoyl) transferase: lipB.
4. [Glycine cleavage system H]-N6-octanoyl-L-lysine => Dihydrolipoylprotein. [Glycine cleavage system H]-N6-octanoyl-L-lysine + [Fe-S] cluster scaffold protein carrying a [4Fe-4S]2+ cluster + 2 S-Adenosyl-L-methionine + 2 Reduced [2Fe-2S] ferredoxin + 8 H+ <=> Dihydrolipoylprotein + [Fe-S] cluster scaffold protein + 2 Hydrogen sulfide + 4 Fe2+ + 2 L-Methionine + 2 5'-Deoxyadenosine + 2 Oxidized [2Fe-2S] ferredoxin (R12424, EC 2.8.1.8). Catalysed by lipoyl synthase: lipA.

Glutathione biosynthesis, glutamate => glutathione (module M00118, complete in this genome):
1. L-Glutamate => gamma-L-Glutamyl-L-cysteine. ATP + L-Glutamate + L-Cysteine <=> ADP + Orthophosphate + gamma-L-Glutamyl-L-cysteine (R00894, EC 6.3.2.2). Catalysed by glutamate---cysteine ligase: EB233_27965.
2. gamma-L-Glutamyl-L-cysteine => Glutathione. ATP + gamma-L-Glutamyl-L-cysteine + Glycine <=> ADP + Orthophosphate + Glutathione (R00497, EC 6.3.2.3). Catalysed by glutathione synthase: EB233_03730.

Cobalamin biosynthesis, anaerobic, uroporphyrinogen III => sirohydrochlorin => cobyrinate a,c-diamide (module M00924, partly present):
1. Uroporphyrinogen III => Precorrin 2. Reaction R03194 (cobA), as in step 1 of module M00925.
2. Precorrin 2 => Sirohydrochlorin. Precorrin 2 + NAD+ <=> Sirohydrochlorin + NADH + H+ (R03947, EC 1.3.1.76). Catalysed by uroporphyrin-III C-methyltransferase / precorrin-2 dehydrogenase / sirohydrochlorin ferrochelatase: cobA.
3. Sirohydrochlorin => Cobalt-sirohydrochlorin. Reaction R05807. No gene is listed for this step.
4. Cobalt-sirohydrochlorin => Cobalt-factor III. Cobalt-sirohydrochlorin + S-Adenosyl-L-methionine <=> Cobalt-factor III + S-Adenosyl-L-homocysteine (R05808, EC 2.1.1.151). Catalysed by precorrin-2/cobalt-factor-2 C20-methyltransferase: EB233_16775.
5. Cobalt-factor III => Cobalt-precorrin 4. S-Adenosyl-L-methionine + Cobalt-factor III + Reduced acceptor <=> S-Adenosyl-L-homocysteine + Cobalt-precorrin 4 + Acceptor (R11580, EC 2.1.1.272). Catalysed by precorrin-3B C17-methyltransferase / cobalt-factor III methyltransferase: EB233_16770.
6. Cobalt-precorrin 4 => Cobalt-precorrin 5A. Cobalt-precorrin 4 + S-Adenosyl-L-methionine <=> Cobalt-precorrin 5A + S-Adenosyl-L-homocysteine (R05810, EC 2.1.1.271). Catalysed by precorrin-4/cobalt-precorrin-4 C11-methyltransferase: cobM.
7. Cobalt-precorrin 5A => Cobalt-precorrin 5B. Cobalt-precorrin 5A + H2O <=> Cobalt-precorrin 5B + Acetaldehyde (R07772, EC 3.7.1.12). Catalysed by cobalt-precorrin 5A hydrolase: EB233_16755.
8. Cobalt-precorrin 5B => Cobalt-precorrin 6. Reaction R07773. No gene is listed for this step.
9. Cobalt-precorrin 6 => Cobalt-dihydro-precorrin 6. Cobalt-precorrin 6 + NADH + H+ <=> Cobalt-dihydro-precorrin 6 + NAD+ (R05812, EC 1.3.1.106). Catalysed by precorrin-6A/cobalt-precorrin-6A reductase: EB233_16765.
10. Cobalt-dihydro-precorrin 6 => Cobalt-precorrin 7. Cobalt-dihydro-precorrin 6 + S-Adenosyl-L-methionine <=> Cobalt-precorrin 7 + S-Adenosyl-L-homocysteine + CO2 (R07774, EC 2.1.1.196). Catalysed by precorrin-6B C5,15-methyltransferase / cobalt-precorrin-6B C5,C15-methyltransferase: EB233_16760.
11. Cobalt-precorrin 7 => Cobalt-precorrin 8. Cobalt-precorrin 7 + S-Adenosyl-L-methionine <=> Cobalt-precorrin 8 + S-Adenosyl-L-homocysteine (R07775, EC 2.1.1.289). Catalysed by precorrin-6B C5,15-methyltransferase / cobalt-precorrin-6B C5,C15-methyltransferase: EB233_16760.
12. Cobalt-precorrin 8 <=> Cobyrinate (R05814, EC 5.4.99.60). Catalysed by precorrin-8X/cobalt-precorrin-8 methylmutase: EB233_16780.
13. Cobyrinate => Cob(II)yrinate a,c diamide. Cobyrinate + 2 L-Glutamine + 2 ATP + 2 H2O <=> Cob(II)yrinate a,c diamide + 2 L-Glutamate + 2 ADP + 2 Orthophosphate (R05815, EC 6.3.5.11). Catalysed by cobyrinic acid a,c-diamide synthase: EB233_16740.

Heme biosynthesis, plants and bacteria, glutamate => heme (module M00121, partly present):
1. L-Glutamate => L-Glutamyl-tRNA(Glu). tRNA(Glu) + L-Glutamate + ATP <=> L-Glutamyl-tRNA(Glu) + Diphosphate + AMP (R05578, EC 6.1.1.17). Catalysed by glutamyl-tRNA synthetase: EB233_18695, EB233_19400.
2. L-Glutamyl-tRNA(Glu) => (S)-4-Amino-5-oxopentanoate. Reaction R04109. No gene is listed for this step.
3. (S)-4-Amino-5-oxopentanoate => 5-Aminolevulinate. 5-Aminolevulinate <=> (S)-4-Amino-5-oxopentanoate (R02272, EC 5.4.3.8). Catalysed by glutamate-1-semialdehyde 2,1-aminomutase: EB233_01795, EB233_08460, EB233_27645.
4. 5-Aminolevulinate => Porphobilinogen. 2 5-Aminolevulinate <=> Porphobilinogen + 2 H2O (R00036, EC 4.2.1.24). Catalysed by porphobilinogen synthase: hemB (EB233_22100).
5. Porphobilinogen => Hydroxymethylbilane. 4 Porphobilinogen + H2O <=> Hydroxymethylbilane + 4 Ammonia (R00084, EC 2.5.1.61). Catalysed by hydroxymethylbilane synthase: EB233_05435.
6. Hydroxymethylbilane => Uroporphyrinogen III. Hydroxymethylbilane <=> Uroporphyrinogen III + H2O (R03165, EC 4.2.1.75). Catalysed by uroporphyrinogen-III synthase: EB233_05440.
7. Uroporphyrinogen III => Coproporphyrinogen III. Uroporphyrinogen III <=> Coproporphyrinogen III + 4 CO2 (R03197, EC 4.1.1.37). Catalysed by uroporphyrinogen decarboxylase: EB233_04380.
8. Coproporphyrinogen III => Protoporphyrinogen IX. Coproporphyrinogen III + Oxygen <=> Protoporphyrinogen IX + 2 CO2 + 2 H2O (R03220, EC 1.3.3.3). Catalysed by coproporphyrinogen III oxidase: EB233_11520. Alternatively: Coproporphyrinogen III + 2 S-Adenosyl-L-methionine <=> Protoporphyrinogen IX + 2 CO2 + 2 L-Methionine + 2 5'-Deoxyadenosine (R06895, EC 1.3.98.3). Catalysed by oxygen-independent coproporphyrinogen III oxidase: hemN (EB233_28215).
9. Protoporphyrinogen IX => Protoporphyrin. Protoporphyrinogen IX + 3 Acceptor <=> Protoporphyrin + 3 Reduced acceptor (R12605, EC 1.3.99.-). Catalysed by protoporphyrinogen IX oxidase: hemJ (EB233_04385).
10. Protoporphyrin => Heme. Protoporphyrin + Fe2+ <=> Heme + 2 H+ (R00310, EC 4.98.1.1). Catalysed by protoporphyrin/coproporphyrin ferrochelatase: EB233_10215.

Cobalamin biosynthesis, cobyrinate a,c-diamide => cobalamin (module M00122, partly present):
1. Cob(II)yrinate a,c diamide => Adenosyl cobyrinate a,c diamide. 2 ATP + 2 Cob(II)yrinate a,c diamide + [Reduced NADPH---hemoprotein reductase] <=> 2 Triphosphate + 2 Adenosyl cobyrinate a,c diamide + [Oxidized NADPH---hemoprotein reductase] (R12184, EC 2.5.1.17). Catalysed by cob(I)alamin adenosyltransferase: EB233_08130; cob(I)alamin adenosyltransferase: cobO (EB233_17030).
2. Adenosyl cobyrinate a,c diamide => Adenosyl cobyrinate hexaamide. Adenosyl cobyrinate a,c diamide + 4 L-Glutamine + 4 ATP + 4 H2O <=> Adenosyl cobyrinate hexaamide + 4 L-Glutamate + 4 Orthophosphate + 4 ADP (R05225, EC 6.3.5.10). Catalysed by adenosylcobyric acid synthase: EB233_17485.
3. Adenosyl cobyrinate hexaamide => Adenosyl cobinamide. ATP + Adenosyl cobyrinate hexaamide + (R)-1-Aminopropan-2-ol <=> ADP + Orthophosphate + Adenosyl cobinamide (R07302, EC 6.3.1.10). Catalysed by cobalamin biosynthesis protein CobC: EB233_17040; adenosylcobinamide-phosphate synthase: cobD (EB233_17035).
4. Adenosyl cobinamide => Adenosyl cobinamide phosphate. Adenosyl cobinamide + ATP <=> Adenosyl cobinamide phosphate + ADP (R05221, EC 2.7.1.156). Catalysed by adenosylcobinamide kinase / adenosylcobinamide-phosphate guanylyltransferase: EB233_17025. Alternatively: Adenosyl cobinamide + GTP <=> Adenosyl cobinamide phosphate + GDP (R06558, EC 2.7.1.156). Catalysed by adenosylcobinamide kinase / adenosylcobinamide-phosphate guanylyltransferase: EB233_17025.
* Alternative to steps 3-4: Adenosyl cobyrinate hexaamide => Adenosyl cobinamide phosphate. Adenosyl cobyrinate hexaamide + D-1-Aminopropan-2-ol O-phosphate + ATP <=> Adenosyl cobinamide phosphate + ADP + Orthophosphate (R06529, EC 6.3.1.10). Catalysed by cobalamin biosynthesis protein CobC: EB233_17040; adenosylcobinamide-phosphate synthase: cobD.
5. Adenosyl cobinamide phosphate => Adenosine-GDP-cobinamide. Adenosyl cobinamide phosphate + GTP <=> Adenosine-GDP-cobinamide + Diphosphate (R05222, EC 2.7.7.62). Catalysed by adenosylcobinamide kinase / adenosylcobinamide-phosphate guanylyltransferase: EB233_17025.
6. New starting compound: Dimethylbenzimidazole => N1-(5-Phospho-alpha-D-ribosyl)-5,6-dimethylbenzimidazole. Nicotinate D-ribonucleotide + Dimethylbenzimidazole <=> Nicotinate + N1-(5-Phospho-alpha-D-ribosyl)-5,6-dimethylbenzimidazole + H+ (R04148, EC 2.4.2.21). Catalysed by nicotinate-nucleotide--dimethylbenzimidazole phosphoribosyltransferase: cobT (EB233_16730), EB233_19645.
7. N1-(5-Phospho-alpha-D-ribosyl)-5,6-dimethylbenzimidazole => alpha-Ribazole. Reaction R04594. No gene is listed for this step.
8. Adenosine-GDP-cobinamide + alpha-Ribazole => Cobamide coenzyme. Cobamide coenzyme + GMP <=> Adenosine-GDP-cobinamide + alpha-Ribazole (R05223, EC 2.7.8.26). Catalysed by adenosylcobinamide-GDP ribazoletransferase: cobS (EB233_16735).

Riboflavin biosynthesis, plants and bacteria, GTP => riboflavin/FMN/FAD (module M00125, partly present):
1. GTP => 2,5-Diamino-6-(5-phospho-D-ribosylamino)pyrimidin-4(3H)-one. GTP + 4 H2O <=> Formate + 2,5-Diamino-6-(5-phospho-D-ribosylamino)pyrimidin-4(3H)-one + 2 Orthophosphate (R00425, EC 3.5.4.25). Catalysed by 3,4-dihydroxy 2-butanone 4-phosphate synthase / GTP cyclohydrolase II: ribB (EB233_25180).
2. 2,5-Diamino-6-(5-phospho-D-ribosylamino)pyrimidin-4(3H)-one => 5-Amino-6-(5'-phosphoribosylamino)uracil. 2,5-Diamino-6-(5-phospho-D-ribosylamino)pyrimidin-4(3H)-one + H2O <=> 5-Amino-6-(5'-phosphoribosylamino)uracil + Ammonia (R03459, EC 3.5.4.26). Catalysed by diaminohydroxyphosphoribosylaminopyrimidine deaminase / 5-amino-6-(5-phosphoribosylamino)uracil reductase: ribD (EB233_22035).
3. 5-Amino-6-(5'-phosphoribosylamino)uracil => 5-Amino-6-(5'-phospho-D-ribitylamino)uracil. 5-Amino-6-(5'-phospho-D-ribitylamino)uracil + NADP+ <=> 5-Amino-6-(5'-phosphoribosylamino)uracil + NADPH + H+ (R03458, EC 1.1.1.193). Catalysed by diaminohydroxyphosphoribosylaminopyrimidine deaminase / 5-amino-6-(5-phosphoribosylamino)uracil reductase: ribD.
4. 5-Amino-6-(5'-phospho-D-ribitylamino)uracil => 5-Amino-6-(1-D-ribitylamino)uracil. Reaction R07280. No gene is listed for this step.
5. New starting compound: D-Ribulose 5-phosphate => L-3,4-Dihydroxybutan-2-one 4-phosphate. D-Ribulose 5-phosphate <=> L-3,4-Dihydroxybutan-2-one 4-phosphate + Formate (R07281, EC 4.1.99.12). Catalysed by 3,4-dihydroxy 2-butanone 4-phosphate synthase / GTP cyclohydrolase II: ribB.
6. 5-Amino-6-(1-D-ribitylamino)uracil + L-3,4-Dihydroxybutan-2-one 4-phosphate => 6,7-Dimethyl-8-(D-ribityl)lumazine. 5-Amino-6-(1-D-ribitylamino)uracil + L-3,4-Dihydroxybutan-2-one 4-phosphate <=> 6,7-Dimethyl-8-(D-ribityl)lumazine + 2 H2O + Orthophosphate (R04457, EC 2.5.1.78). Catalysed by 6,7-dimethyl-8-ribityllumazine synthase: EB233_22025, EB233_25845.
7. 6,7-Dimethyl-8-(D-ribityl)lumazine => Riboflavin. 2 6,7-Dimethyl-8-(D-ribityl)lumazine <=> Riboflavin + 5-Amino-6-(1-D-ribitylamino)uracil (R00066, EC 2.5.1.9). Catalysed by riboflavin synthase: EB233_22030.
